starting_model (opencobra/cobratoolbox): Purine Catabolism
Organism: Homo sapiens
11 reactions and 6 genes.

1. Adenosine deaminase (ADA), EC 3.5.4.4
   H2O + proton + Adenosine -> Ammonium + Inosine  (cytosol)
   Genes: ADA

2. Purine-nucleoside phosphorylase (Inosine) (PUNP5), EC 2.4.2.1, 2.4.2.15
   hydrogenphosphate + Inosine <-> Hypoxanthine + alpha-D-Ribose 1-phosphate  (cytosol)
   Genes: PNP

3. Purine-nucleoside phosphorylase (Deoxyinosine) (PUNP6), EC 2.4.2.1, 2.4.2.4
   hydrogenphosphate + Deoxyinosine <-> 2-Deoxy-D-ribose 1-phosphate + Hypoxanthine  (cytosol)
   Genes: PNP

4. Purine-nucleoside phosphorylase (Deoxyadenosine) (PUNP2), EC 2.4.2.1
   hydrogenphosphate + 2-deoxyadenosine <-> 2-Deoxy-D-ribose 1-phosphate + Adenine  (cytosol)
   Genes: PNP

5. Purine-nucleoside phosphorylase (Deoxyguanosine) (PUNP4), EC 2.4.2.1, 2.4.2.4
   hydrogenphosphate + Deoxyguanosine <-> 2-Deoxy-D-ribose 1-phosphate + Guanine  (cytosol)
   Genes: PNP

6. Guanine deaminase (GUAD), EC 3.5.4.3
   H2O + proton + Guanine -> Ammonium + Xanthine  (cytosol)
   Genes: GDA

7. Purine-nucleoside phosphorylase (Guanosine) (PUNP3), EC 2.4.2.1, 2.4.2.15
   hydrogenphosphate + Guanosine <-> Guanine + alpha-D-Ribose 1-phosphate  (cytosol)
   Genes: PNP

8. 5'-nucleotidase (IMP) (NTD11), EC 3.1.3.5, 3.1.3.99
   H2O + IMP -> hydrogenphosphate + Inosine  (cytosol)
   Genes: (NT5C2) or (NT5C1B) or (NT5C1B)

9. Xanthine oxidase (XAO2x), EC 1.17.3.2
   O2 + H2O + Hypoxanthine -> Hydrogen peroxide + Xanthine  (peroxisome)
   Genes: XDH

10. Xanthine dehydrogenase, peroxisomal (XANDp), EC 1.17.1.4
   Nicotinamide adenine dinucleotide + H2O + Xanthine -> proton + Nicotinamide adenine dinucleotide - reduced + Urate  (peroxisome)
   Genes: XDH

11. Xanthine  oxidase,peroxisomal (XAOx), EC 1.17.3.2
   O2 + H2O + Xanthine -> Hydrogen peroxide + Urate  (peroxisome)
   Genes: XDH